GCA_025147485.1 (dienerlab/2026_strain_course): NADH to fumarate electron transfer
Organism: an organism or community that the file does not name
7 reactions and 2 genes.

reaction | equation | compartment | EC | gene rule | PMID
rxn08527_c0: fumarate reductase | Fumarate + Menaquinol 8 => Succinate + Menaquinone 8 | cytosol | 1.3.5.1 | CP102263_1_833 or CP102263_1_940 | -
rxn09272_c0: fumarate reductase complex (i.e. FRD, involved in anaerobic respiration, repressed in aerobic respiration) | Succinate + Ubiquinone-8 => Fumarate + Ubiquinol-8 | cytosol | 1.3.5.1 | CP102263_1_833 or CP102263_1_940 | -
rxn08528_c0: fumarate reductase | Fumarate + 2-Demethylmenaquinol 8 => Succinate + 2-Demethylmenaquinone 8 | cytosol | 1.3.5.1 | CP102263_1_833 or CP102263_1_940 | -
rxn09417_c0: Succinic dehydrogenase | Succinate + Ubiquinone-6 => Fumarate + Ubiquinol-6 | cytosol | 1.3.5.1 | CP102263_1_833 or CP102263_1_940 | -
rxn10619_c0: fumarate reductase | Fumarate + Menaquinol6 => Succinate + Menaquinone6 | cytosol | 1.3.5.1 | CP102263_1_833 or CP102263_1_940 | -
rxn13706_c0: succinate dehydrogenase (menaquinol 7:0 proton) | Fumarate [cytosol] + mql7 [extracellular space] <=> Succinate [cytosol] + Menaquinone 7 [extracellular space] | several | 1.3.5.1 | CP102263_1_833 or CP102263_1_940 | -
rxn13707_c0: succinate dehydrogenase (methylmenaquinol 7: 0proton) | Fumarate [cytosol] + methymenaquinol 7 [extracellular space] => Succinate [cytosol] + methylmenaquinone 7 [extracellular space] | several | 1.3.5.1 | CP102263_1_833 or CP102263_1_940 | -